# Cardiolipin Biosynthesis CL(8:0/10:0/a-13:0/i-20:0) (SMP0667432)

Organism: Rattus norvegicus
Category: Metabolite Pathway / Metabolic
Propagated by homology from SMP0226520

## Summary
Cardiolipin (CL) is an important component of the inner mitochondrial membrane where it constitutes about 20% of the total lipid composition. It is essential for the optimal function of numerous enzymes that are involved in mitochondrial energy metabolism (Wikipedia). Cardiolipin biosynthesis occurs mainly in the mitochondria, but there also exists an alternative synthesis route for CDP-diacylglycerol that takes place in the endoplasmic reticulum. This second route may supplement this pathway. All membrane-localized enzymes are coloured dark green in the image. First, dihydroxyacetone phosphate (or glycerone phosphate) from glycolysis is used by the cytosolic enzyme glycerol-3-phosphate dehydrogenase [NAD(+)] to synthesize sn-glycerol 3-phosphate. Second, the mitochondrial outer membrane enzyme glycerol-3-phosphate acyltransferase esterifies an acyl-group to the sn-1 position of sn-glycerol 3-phosphate to form 1-acyl-sn-glycerol 3-phosphate (lysophosphatidic acid or LPA). Third, the enzyme 1-acyl-sn-glycerol-3-phosphate acyltransferase converts LPA into phosphatidic acid (PA or 1,2-diacyl-sn-glycerol 3-phosphate) by esterifying an acyl-group to the sn-2 position of the glycerol backbone. PA is then transferred to the inner mitochondrial membrane to continue cardiolipin synthesis. Fourth, magnesium-dependent phosphatidate cytidylyltransferase catalyzes the conversion of PA into CDP-diacylglycerol. Fifth, CDP-diacylglycerol--glycerol-3-phosphate 3-phosphatidyltransferase synthesizes phosphatidylglycerophosphate (PGP). Sixth, phosphatidylglycerophosphatase and protein-tyrosine phosphatase dephosphorylates PGP to form phosphatidylglycerol (PG). Last, cardiolipin synthase catalyzes the synthesis of cardiolipin by transferring a phosphatidyl group from a second CDP-diacylglycerol to PG. It requires a divalent metal cation cofactor.

## References
PMID 15057822, PMID 22673903, PMID 15489334, PMID 15632090